Organism: Bos taurus
Category: Metabolite Pathway / Metabolic
Propagated by homology from SMP0016346

Reactions among these elements
1. Dihydroxyacetone phosphate + NADH => Glycerol 3-phosphate + NAD; catalyst: Glycerol-3-phosphate dehydrogenase [NAD(+)], cytoplasmic (GPD1)
2. Tetradecanoyl-CoA  + Glycerol 3-phosphate => Coenzyme A + LysoPA(14:0/0:0); catalyst: Glycerol-3-phosphate acyltransferase (GNPAT), glycerol-3-phosphate acyltransferase
3. LysoPA(14:0/0:0) + Docosanoyl-CoA => Coenzyme A + PA(14:0/22:0); catalyst: 1-Acyl-sn-glycerol-3-phosphate acyltransferase (AGPAT1)
4. PA(14:0/22:0) + Water => DG(14:0/22:0/0:0) + Phosphate; catalyst: Phosphatidate phosphatase
5. DG(14:0/22:0/0:0) + Arachidonyl-CoA => TG(14:0/22:0/20:4(5Z,8Z,11Z,14Z)) + Coenzyme A; catalyst: Diacylglycerol O-acyltransferase

Proteins
Glycerol-3-phosphate dehydrogenase [NAD(+)], cytoplasmic (GPD1, Q5EA88)

Metabolites
Arachidonyl-CoA; Coenzyme A; DG(14:0/22:0/0:0); Dihydroxyacetone phosphate; Docosanoyl-CoA; Glycerol 3-phosphate; Hydrogen Ion; LysoPA(14:0/0:0); NAD; NADH; PA(14:0/22:0); Phosphate; Tetradecanoyl-CoA ; TG(14:0/22:0/20:4(5Z,8Z,11Z,14Z)); Water

Description
A triglyceride (TG, triacylglycerol, TAG, or triacylglyceride) is an ester derived from glycerol and three fatty acids. Triglycerides are the main constituents of body fat in humans and other animals, as well as vegetable fat. They are also present in the blood to enable the bidirectional transference of adipose fat and blood glucose from the liver, and are a major component of human skin oils. (Wikipedia) De novo biosynthesis of triglycerides is also known as the phosphatidic acid pathway, and it is mainly associated with the liver and adipose tissue. All membrane-localized enzymes are coloured dark green in the image. First, dihydroxyacetone phosphate (or glycerone phosphate) from glycolysis is used by the cytosolic enzyme glycerol-3-phosphate dehydrogenase [NAD(+)] to synthesize sn-glycerol 3-phosphate. Second, the mitochondrial outer membrane enzyme glycerol-3-phosphate acyltransferase esterifies an acyl-group to the sn-1 position of sn-glycerol 3-phosphate to form 1-acyl-sn-glycerol 3-phosphate (lysophosphatidic acid or LPA). The next three steps are localized to the endoplasmic reticulum membrane. The enzyme 1-acyl-sn-glycerol-3-phosphate acyltransferase converts LPA into phosphatidic acid (1,2-diacyl-sn-glycerol 3-phosphate) by esterifying an acyl-group to the sn-2 position of the glycerol backbone. Next, magnesium-dependent phosphatidate phosphatase catalyzes the conversion of phosphatidic acid into diacylglycerol. Last, the enzyme diacylglycerol O-acyltransferase synthesizes triacylglycerol from diacylglycerol and a fatty acyl-CoA.

References
PMID 16305752, PMID 16276094, PMID 11860120, PMID 19393038, PMID 11827942, PMID 12077321

Pathway: De Novo Triacylglycerol Biosynthesis TG(14:0/22:0/20:4(5Z,8Z,11Z,14Z)) (SMP0151102)